One subsystem of AGORA2 Streptococcus agalactiae NEM316, a genome-scale metabolic model of Streptococcus agalactiae NEM316, version 2.01: 27 reactions and 22 genes.

1. alcophosphamide:NAD+ oxidoreductase
   Aldophosphamide + H+ + NADH <-> Alcophosphamide + NAD+  (cytosol)
   Genes: GBS_RS00440 or WP_001200716.1 or GBS_RS00435

2. 2-carboxybenzaldehyde dehydrogenase
   H2O + NAD+ + o-Formylbenzoic acid <-> 2 H+ + NADH + Phthalate  (cytosol)
   Genes: GBS_RS05815 or WP_000542446.1

3. Cyanohydrin benzaldehyde-lyase
   Cyanohydrin <-> hydrogen cyanide + Ketone  (cytosol)
   Genes: WP_000934331.1

4. cis-3-Chloro-2-propene-1-ol:NAD+ oxidoreductase
   cis-3-Chloro-2-propene-1-ol + NAD+ <-> cis-3-Chloroallyl aldehyde + H+ + NADH  (cytosol)
   Genes: GBS_RS00435 or WP_001200716.1 or GBS_RS00440

5. Cyromazine hydrolase
   Cyclopropylmelamine + H2O + H+ <-> N-Cyclopropylammeline + Ammonium  (cytosol)
   Genes: GBS_RS09140

6. N-Cyclopropylammeline Hydrolase
   N-Cyclopropylammeline + H2O + H+ <-> N-Cyclopropylammelide + Ammonium  (cytosol)
   Genes: GBS_RS09140

7. N-Cyclopropylammelide Hydrolase
   N-Cyclopropylammelide + H2O + H+ <-> Cyanuric acid + Cyclopropylamine  (cytosol)
   Genes: GBS_RS09140

8. Dichloromethane chloride-lyase (chloride-hydrolysing)
   Dichloromethane + H2O <-> 2 Hydrochloric Acid + formaldehyde  (cytosol)
   Genes: GBS_RS06190 or WP_000149079.1

9. formaldehyde:NAD+ oxidoreductase (mycothiol-formylating)
   formaldehyde + Mycothiol + NAD+ <-> H+ + NADH + S-Formylmycothiol  (cytosol)
   Genes: GBS_RS05815 or WP_000542446.1

10. 5-deoxy-5-fluorocytidine aminohydrolase
   5-Deoxy-5-fluorocytidine + H2O + H+ <-> 5-Deoxy-5-fluorouridine + Ammonium  (cytosol)
   Genes: GBS_RS03150

11. N-Formimino-L-aspartate hydroxylase
   N-Formimino-L-aspartate <-> H2O + Imidazolone acetate  (cytosol)
   Genes: GBS_RS08695

12. 5-fluorouridine monophosphate:diphosphate phospho-alpha-D-ribosyl-transferase
   5-Fluorouracil + H+ + 5-Phospho-alpha-D-ribose 1-diphosphate <-> 5-Fluorouridine monophosphate + Diphosphate  (cytosol)
   Genes: WP_000220676.1 or GBS_RS00295

13. 2-Hydroxy-cyclohexan-1-one amidohydrolase
   epsilon-Caprolactam + H2O <-> 6-Aminohexanoate  (cytosol)
   Genes: GBS_RS08695

14. Trichloroethanol:NAD+ Oxidoreductase, EC 1.1.1.1
   Chloral Hydrate + H+ + NADH -> Trichloroethanol + H2O + NAD+  (cytosol)
   Genes: WP_001200716.1 or GBS_RS00440 or GBS_RS00435

15. 4-Hydroxymethylsalicylaldehyde: NAD+ Oxidoreductase
   2-Hydroxy-4-hydroxymethyl-benzaldehyde + H2O + NAD+ <-> 4-Hydroxymethylsalicylate + 2 H+ + NADH  (cytosol)
   Genes: WP_000542446.1 or GBS_RS05815

16. 1-Hydroxy-2-naphthaldehyde: NAD+ Oxidoreductase
   1-Hydroxy-2-naphthaldehyde + H2O + NAD+ <-> 1-Hydroxy-2-naphthoate + 2 H+ + NADH  (cytosol)
   Genes: WP_000542446.1 or GBS_RS05815

17. 4-hydroxy-5-phenyltetrahydro-1,3-oxazin-2-one:NAD+ oxidoreductase
   4-Hydroxy-5-phenyltetrahydro-1,3-oxazin-2-one + NAD+ <-> 5-Phenyl-1,3-oxazinane-2,4-dione + H+ + NADH  (cytosol)
   Genes: GBS_RS00440 or WP_001200716.1 or GBS_RS00435

18. ATP:5-methyldeoxycytidine-5-phosphate phosphotransferase
   ATP + Deoxy-5-methylcytidylate <-> 5-Methyldeoxycytidine diphosphate + ADP  (cytosol)
   Genes: WP_000433490.1

19. 3-Methylsalicylaldehyde: NAD+ Oxidoreductase
   H2O + 2-Hydroxy-3-methylbenzaldehyde + NAD+ <-> 3-Methylsalicylate + 2 H+ + NADH  (cytosol)
   Genes: WP_000542446.1 or GBS_RS05815

20. 1-Naphthaldehyde: NAD+ Oxidoreductase
   1-Naphthaldehyde + H2O + NAD+ <-> alpha-Naphthoic acid + 2 H+ + NADH  (cytosol)
   Genes: GBS_RS05815 or WP_000542446.1

21. 2-Naphthaldehyde: NAD+ Oxidoreductase
   2-Naphthaldehyde + H2O + NAD+ <-> beta-Naphthoic acid + 2 H+ + NADH  (cytosol)
   Genes: GBS_RS05815 or WP_000542446.1

22. 2-phenyl-1,3-propanediol monocarbamate:NAD+ oxidoreductase
   2-Phenyl-1,3-propanediol monocarbamate + NAD+ <-> 3-Carbamoyl-2-phenylpropionaldehyde + H+ + NADH  (cytosol)
   Genes: GBS_RS00435 or WP_001200716.1 or GBS_RS00440

23. ATP:streptomycin 6-phosphotransferase
   ATP + Streptomycin <-> ADP + Streptomycin 6-phosphate  (cytosol)
   Genes: GBS_RS09730 or QOR44_RS08895

24. Triacetolactone lactonohydrolase
   H2O + Triacetate lactone <-> Triacetate  (cytosol)
   Genes: GBS_RS00370

25. trans-3-Chloro-2-propene-1-ol:NAD+ oxidoreductase
   NAD+ + trans-3-Chloro-2-propene-1-ol <-> H+ + NADH + trans-3-Chloroallyl aldehyde  (cytosol)
   Genes: WP_001200716.1 or GBS_RS00435 or GBS_RS00440

26. 6-thioinosine 5-monophosphate:NAD+ oxidoreductase
   6-Thioinosine 5-monophosphate + H2O + NAD+ <-> 6-Thioxanthine 5-monophosphate + H+ + NADH  (cytosol)
   Genes: guaB

27. ATP:viomycin O-phosphotransferase
   ATP + Viomycin <-> ADP + H+ + O-Phosphoviomycin  (cytosol)
   Genes: WP_000833762.1 or WP_000744288.1 or GBS_RS08200 or WP_000177410.1

Subsystem: Xenobiotics metabolism